A KEGG organism pathway
Organism: Bradyrhizobium sp. Ash2021 (Prokaryotes > Bacteria > Alphaproteobacteria > Bradyrhizobium)
Derived from the reference map by orthology, which does not show that the pathway is active here.
Only part of this genome's gene assignments is listed here.

Genes:
* NL528_20245: RNA degradosome polyphosphate kinase [K00937; EC 2.7.4.1]
* pnp (NL528_00265): (GenBank) polyribonucleotide nucleotidyltransferase [K00962; EC 2.7.7.8]
* NL528_12870: CCA tRNA nucleotidyltransferase [K00970; EC 2.7.7.19]
* eno (NL528_25180): (GenBank) phosphopyruvate hydratase [K01689; EC 4.2.1.11]
* rho (NL528_01215): transcription termination factor Rho [K03628]
* recQ (NL528_03315): (GenBank) DNA helicase RecQ [K03654; EC 5.6.2.4]
* hfq (NL528_22385): host factor-I protein [K03666]
* dnaK (NL528_00865): molecular chaperone DnaK [K04043]
* groL (NL528_07125): (GenBank) chaperonin GroEL [K04077; EC 5.6.1.7]
* groL (NL528_09870): (GenBank) chaperonin GroEL [K04077; EC 5.6.1.7]
* groL (NL528_29655): (GenBank) chaperonin GroEL [K04077; EC 5.6.1.7]
* NL528_32650: molecular chaperone GroEL [K04077; EC 5.6.1.7]
* NL528_41755: DEAD/DEAH box helicase [K05592; EC 5.6.2.7]
* NL528_20915: Rne/Rng family ribonuclease [K08300; EC 3.1.26.12]
* NL528_40810: DEAD/DEAH box helicase [K11927; EC 5.6.2.7]
* rnr (NL528_26725): (GenBank) ribonuclease R [K12573; EC 3.1.13.1]
* NL528_43445: MBL fold metallo-hydrolase [K12574; EC 3.1.-.-]
* ppk2 (NL528_37450): (GenBank) polyphosphate kinase 2 [K22468; EC 2.7.4.34]

Name of this pathway: RNA degradation - Bradyrhizobium sp. Ash2021
KEGG pathway braa03018
Class: Genetic Information Processing > Folding, sorting and degradation

The correct processing, quality control and turnover of cellular RNA molecules are critical to many aspects in the expression of genetic information. In eukaryotes, two major pathways of mRNA decay exist and both pathways are initiated by poly(A) shortening of the mRNA. In the 5' to 3' pathway, this is followed by decapping which then permits the 5' to 3' exonucleolytic degradation of transcripts. In the 3' to 5' pathway, the exosome, a large multisubunit complex, plays a key role. The exosome exists in archaeal cells, too. In bacteria, endoribonuclease E, a key enzyme involved in RNA decay and processing, organizes a protein complex called degradosome. RNase E or R interacts with the phosphate-dependent exoribonuclease polynucleotide phosphorylase, DEAD-box helicases, and additional factors in the RNA-degrading complex.
